Path2Models BMID000000141200: Tryptophan metabolism
Organism: Methanosarcina barkeri (strain Fusaro / DSM 804)
9 reactions and 5 genes.
The model assigns no subsystems; reactions are grouped by the KEGG pathway of their KEGG reaction, so a group may be only a fragment of its pathway. Arrows are two-way because the pipeline did not curate directions.

1. Acetyl-CoA:acetyl-CoA C-acetyltransferase, EC 2.3.1.16, 2.3.1.9
   CoA + acetoacetyl-CoA(4-) <=> 2 acetyl-CoA(4-)  (intracellular)
   Genes: Mbar_A0550

2. R02670, EC 1.11.1.21, 1.11.1.6
   2 H(+) + 2 hydrogen peroxide + 2 superoxide + Cinnavalininate <=> 2 3-hydroxyanthranilate + 4 dioxygen  (intracellular)
   Genes: Mbar_A0814

3. 5-hydroxyindoleacetaldehyde:oxygen oxidoreductase, EC 1.2.3.1
   H(+) + (5-hydroxyindol-3-yl)acetate + hydrogen peroxide <=> (5-hydroxyindol-3-yl)acetaldehyde + H2O + dioxygen  (intracellular)
   Genes: Mbar_A2387

4. 5-Hydroxyindoleacetaldehyde:NAD+ oxidoreductase, EC 1.2.1.3
   2 H(+) + NADH(2-) + (5-hydroxyindol-3-yl)acetate <=> (5-hydroxyindol-3-yl)acetaldehyde + H2O + NAD(+)  (intracellular)
   Genes: Mbar_A2387

5. Indole-3-acetaldehyde:NAD+ oxidoreductase, EC 1.2.1.3
   H2O + indole-3-acetaldehyde + NAD(+) <=> 2 H(+) + NADH(2-) + indole-3-acetate  (intracellular)
   Genes: Mbar_A2387

6. 3-(indol-3-yl)pyruvate carboxy-lyase [(2-indol-3-yl)acetaldehyde-forming], EC 4.1.1.43, 4.1.1.74
   H(+) + 3-(indol-3-yl)pyruvate <=> CO(2) + indole-3-acetaldehyde  (intracellular)
   Genes: Mbar_A1429

7. N-Formylanthranilate amidohydrolase, EC 3.5.1.9
   H2O + N-formylanthranilate <=> H(+) + anthranilate + formate  (intracellular)
   Genes: Mbar_A0249

8. N-Formyl-L-kynurenine amidohydrolase, EC 3.5.1.9
   H(+) + L-kynurenine zwitterion + formate <=> N-formyl-L-kynurenine zwitterion + H2O  (intracellular)
   Genes: Mbar_A0249

9. Aryl-formylamine amidohydrolase, EC 3.5.1.9
   H2O + 5-hydroxy-N-formylkynurenine <=> H(+) + 5-hydroxy-L-kynurenine + formate  (intracellular)
   Genes: Mbar_A0249

Genes: Mbar_A0550, Mbar_A0814, Mbar_A1429, Mbar_A0249, Mbar_A2387